dipicolinate biosynthesis in an organism or community that the file does not name
Subsystem of 380_genome (pavan-kumar-s/community_modelling), a genome-scale metabolic model of an organism or community that the file does not name. It holds 3 reactions and 4 genes.

reaction | equation | compartment | EC | gene rule | PMID
rxn00337_c0: ATP:L-aspartate 4-phosphotransferase | ATP + L-Aspartate ⇌ ADP + 4-Phospho-L-aspartate | cytosol | 2.7.2.4 | NODE_3_428969_430168 | -
rxn01643_c0: L-Aspartate-4-semialdehyde:NADP+ oxidoreductase (phosphorylating) | Phosphate + NADP + L-Aspartate4-semialdehyde ⇌ H+ + NADPH + 4-Phospho-L-aspartate | cytosol | 1.2.1.11 | NODE_5_97959_96949 | -
rxn01644_c0: L-Aspartate-4-semialdehyde hydro-lyase (adding pyruvate and cyclizing) | Pyruvate + L-Aspartate4-semialdehyde → H2O + H+ + (2S,4S)-4-Hydroxy-2,3,4,5-tetrahydrodipicolinate | cytosol | 4.3.3.7, 4.2.1.52 | NODE_3_412671_413555 or NODE_3_281167_280283 | -

Genes: NODE_3_428969_430168, NODE_5_97959_96949, NODE_3_412671_413555, NODE_3_281167_280283